One subsystem of Clostridium_sp_M62 (aitorres2/Analysis-of-Metabolic-Interactions-in-a-Synthetic-Consortium-Including-Butyrogenic-Gut-Microbes), a genome-scale metabolic model of an organism or community that the file does not name: 30 reactions and 9 genes.

- H+ + ADP + Phosphoenolpyruvate → Pyruvate + ATP in the cytosol. ATP:pyruvate 2-O-phosphotransferase (EC 2.7.1.40), encoded by contig_13_45896_44553.
- ATP + Acetate ⇌ ADP + Acetylphosphate in the cytosol. ATP:acetate phosphotransferase (EC 2.7.2.1), encoded by contig_4_168663_167476.
- Phosphate + Acetyl-CoA ⇌ CoA + Acetylphosphate in the cytosol. acetyl-CoA:phosphate acetyltransferase (EC 2.3.1.8), encoded by contig_4_169826_168834.
- H+ + Phosphoenolpyruvate + GDP → Pyruvate + GTP in the cytosol. GTP:pyruvate 2-O-phosphotransferase (EC 2.7.1.40), encoded by contig_13_45896_44553.
- H+ + Phosphoenolpyruvate + CDP → Pyruvate + CTP in the cytosol. CTP:pyruvate 2-O-phosphotransferase (EC 2.7.1.40), encoded by contig_13_45896_44553.
- H+ + UDP + Phosphoenolpyruvate → Pyruvate + UTP in the cytosol. UTP:pyruvate 2-O-phosphotransferase (EC 2.7.1.40), encoded by contig_13_45896_44553.
- H+ + Phosphoenolpyruvate + IDP → Pyruvate + ITP in the cytosol. ITP:pyruvate 2-O-phosphotransferase (EC 2.7.1.40), encoded by contig_13_45896_44553.
- NAD + Ethanol ⇌ H+ + NADH + Acetaldehyde in the cytosol. Ethanol:NAD+ oxidoreductase (EC 1.1.1.1), encoded by contig_16_146275_145247.
- NAD + CoA + Acetaldehyde ⇌ H+ + NADH + Acetyl-CoA in the cytosol. acetaldehyde:NAD+ oxidoreductase (CoA-acetylating) (EC 1.2.1.10), no gene assigned.
- H2O + Oxaloacetate + Acetyl-CoA → H+ + CoA + Citrate in the cytosol. acetyl-CoA:oxaloacetate C-acetyltransferase (thioester-hydrolysing) (EC 2.3.3.16, 2.3.3.1, 4.1.3.7), encoded by contig_25_128392_127007 or contig_36_69014_70672.
- NAD + Glycerol ⇌ H+ + NADH + D-Glyceraldehyde in the cytosol. Glycerol:NAD+ oxidoreductase (EC 1.1.1.1), encoded by contig_16_146275_145247 or contig_16_248654_247806 or contig_16_252858_252055.
- H+ + Phosphoenolpyruvate + dADP → Pyruvate + dATP in the cytosol. dATP:pyruvate 2-O-phosphotransferase (EC 2.7.1.40), encoded by contig_13_45896_44553.
- NAD + CoA + Butanal ⇌ H+ + NADH + Butyryl-CoA in the cytosol. butanal:NAD+ oxidoreductase (CoA-acylating) (EC 1.2.1.10), no gene assigned.
- H+ + Phosphoenolpyruvate + dGDP → Pyruvate + dGTP in the cytosol. dGTP:pyruvate 2-O-phosphotransferase (EC 2.7.1.40), encoded by contig_13_45896_44553.
- NAD + Retinol ⇌ H+ + NADH + Retinal in the cytosol. Retinol:NAD+ oxidoreductase (EC 1.1.1.1), encoded by contig_16_146275_145247.
- H+ + Phosphoenolpyruvate + NDP → Pyruvate + NTP in the cytosol. NTP:pyruvate O2-phosphotransferase (EC 2.7.1.40), encoded by contig_13_45896_44553.
- H+ + NADH + Propanal ⇌ NAD + Optal in the cytosol. Propane-1,3-diol:NAD+ 1-oxidoreductase (EC 1.1.1.1), encoded by contig_16_146275_145247 or contig_36_100739_99648.
- NAD + 2-phenylethanol ⇌ H+ + NADH + alpha-Tolualdehyde in the cytosol. Phenylethylalcohol:NAD+ oxidoreductase (EC 1.1.1.1), encoded by contig_16_146275_145247.
- NAD + Tyrosol ⇌ H+ + NADH + 4-Hydroxyphenylacetaldehyde in the cytosol. 4-Hydroxyphenylethanol:NAD+ oxidoreductase (EC 1.1.1.1), encoded by contig_16_146275_145247.
- NAD + 5beta-Cholestane-3alpha,7alpha,26-triol ⇌ H+ + NADH + 3alpha,7alpha-Dihydroxy-5beta-cholestan-26-al in the cytosol. rxn03282 (EC 1.1.1.1), encoded by contig_16_146275_145247.
- NAD + 3,4-Dihydroxyphenylethyleneglycol ⇌ H+ + NADH + 3,4-Dihydroxymandelaldehyde in the cytosol. 3,4-Dihydroxyphenylethyleneglycol:NAD+ oxidoreductase (EC 1.1.1.1), encoded by contig_16_146275_145247.
- NAD + Isoamyl alcohol ⇌ H+ + NADH + 3-Methylbutanal in the cytosol. 3-Methylbutanol:NAD(P) oxidoreductase (EC 1.1.1.1), encoded by contig_16_146275_145247.
- NAD + 1-Naphthalenemethanol ⇌ H+ + NADH + 1-Naphthaldehyde in the cytosol. 1-hydroxymethylnaphthalene:NAD+ oxidoreductase (EC 1.1.1.1), encoded by contig_16_146275_145247.
- NAD + (2-Naphthyl)methanol ⇌ H+ + NADH + 2-Naphthaldehyde in the cytosol. (2-naphthyl)methanol:NAD+ oxidoreductase (EC 1.1.1.1), encoded by contig_16_146275_145247.
- H+ + NADH + Chloral hydrate → H2O + NAD + Trichloroethanol in the cytosol. Trichloroethanol:NAD+ oxidoreductase (EC 1.1.1.1), encoded by contig_16_146275_145247.
- H+ + NADH + Aldophosphamide ⇌ NAD + Alcophosphamide in the cytosol. alcophosphamide:NAD+ oxidoreductase (EC 1.1.1.1), encoded by contig_16_146275_145247.
- NAD + 2-Phenyl-1,3-propanediol monocarbamate ⇌ H+ + NADH + 3-Carbamoyl-2-phenylpropionaldehyde in the cytosol. 2-phenyl-1,3-propanediol monocarbamate:NAD+ oxidoreductase (EC 1.1.1.1), encoded by contig_16_146275_145247.
- NAD + 4-Hydroxy-5-phenyltetrahydro-1,3-oxazin-2-one ⇌ H+ + NADH + 5-Phenyl-1,3-oxazinane-2,4-dione in the cytosol. 4-hydroxy-5-phenyltetrahydro-1,3-oxazin-2-one:NAD+ oxidoreductase (EC 1.1.1.1), encoded by contig_16_146275_145247.
- NAD + trans-3-Chloro-2-propene-1-ol ⇌ H+ + NADH + 3-Chloroallyl aldehyde in the cytosol. trans-3-Chloro-2-propene-1-ol:NAD+ oxidoreductase (EC 1.1.1.1), encoded by contig_16_146275_145247.
- NAD + cis-3-Chloro-2-propene-1-ol ⇌ H+ + NADH + cis-3-Chloroallyl aldehyde in the cytosol. cis-3-Chloro-2-propene-1-ol:NAD+ oxidoreductase (EC 1.1.1.1), encoded by contig_16_146275_145247.

Subsystem: mixed acid fermentation